One subsystem of AGORA2 Yersinia kristensenii ATCC 33638, a genome-scale metabolic model of Yersinia kristensenii ATCC 33638, version 2.01: 30 reactions and 40 genes.

1. Methyltransferase, EC 2.1.1.-
   5 Methyltetrahydropteroyltri L glutamate + S-Adenosyl-L-homocysteine + H+ <=> S-Adenosyl-L-methionine + Tetrahydropteroyltri L glutamate  (cytosol)
   Genes: g.2094.peg.1654
   MetaNetX MNXR29256

2. Adenosylhomocysteinase, EC 3.3.1.1
   S-Adenosyl-L-homocysteine + H2O <=> Adenosine + L-homocysteine  (cytosol)
   Genes: g.2094.peg.678
   MetaNetX MNXR578

3. O-Acetyl-L-homoserine acetate-lyase, EC 2.5.1.49
   O-Acetyl-L-homoserine + Reduced thioredoxin + thiosulfate(2-) <=> Acetate + H+ + L-homocysteine + Sulfite + Oxidized thioredoxin  (cytosol)
   Genes: 527012.3.peg.1276 or 527012.3.peg.1277
   MetaNetX MNXR93985

4. cysteine synthase (Thiosulfate), EC 2.5.1.47
   O-Acetyl-L-serine + Reduced thioredoxin + thiosulfate(2-) <=> Acetate + L-cysteine + H+ + Sulfite + Oxidized thioredoxin  (cytosol)
   Genes: 527012.3.peg.3471 or 527012.3.peg.3864 or 527012.3.peg.3954 or 527012.3.peg.4648
   MetaNetX MNXR82091

5. Cysteine Desulfhydrase, EC 4.4.1.1
   L-cysteine + H2O => Hydrogen sulfide + Ammonium + Pyruvate  (cytosol)
   Genes: ((g.2094.peg.364)) or ((g.2094.peg.304))
   MetaNetX MNXR82085

6. O-acetylhomoserine (thiol)-lyase, EC 2.5.1.49
   O-Acetyl-L-homoserine + Hydrogen sulfide => Acetate + H+ + L-homocysteine  (cytosol)
   Genes: 527012.3.1276.peg or 527012.3.1277.peg
   MetaNetX MNXR30666

7. Cystathionine Beta-Synthase, EC 4.2.1.22
   L-homocysteine + L-serine => L-cystathionine + H2O  (cytosol)
   Genes: 527012.3.1066_8.peg or 527012.3.3471_5.peg or 527012.3.3864_5.peg or 527012.3.3954_7.peg or 527012.3.4648_5.peg
   Rhea 10115; KEGG R01290; MetaNetX MNXR97019

8. Cystathionine G-Lyase, EC 4.4.1.1
   L-cystathionine + H2O => 2-Oxobutanoate + L-cysteine + Ammonium  (cytosol)
   Genes: g.2094.peg.364
   Rhea 14008; KEGG R01001; MetaNetX MNXR97012

9. O-Acetyl-L-homoserine succinate-lyase (adding cysteine), EC 2.5.1.48
   O-Acetyl-L-homoserine + L-cysteine => Acetate + L-cystathionine + H+  (cytosol)
   Genes: 527012.3.3582.peg
   MetaNetX MNXR79604

10. cystathionine b-lyase, EC 4.4.1.8
   L-cystathionine + H2O => L-homocysteine + Ammonium + Pyruvate  (cytosol)
   Genes: 527012.3.1460_18.peg
   MetaNetX MNXR93712

11. Methionine Synthase, EC 2.1.1.13
   5-Methyltetrahydrofolate + L-homocysteine => H+ + L-methionine + 5,6,7,8-Tetrahydrofolate  (cytosol)
   Genes: 527012.3.3220.peg or 527012.3.3221.peg
   Rhea 11175; KEGG R00946; MetaNetX MNXR101481

12. Methionine Adenosyltransferase, EC 2.5.1.6
   ATP + H2O + L-methionine => S-Adenosyl-L-methionine + phosphate + Diphosphate  (cytosol)
   Genes: g.2094.peg.1329
   Rhea 21083; KEGG R00177; MetaNetX MNXR101407

13. methionine g lyase, EC 4.4.1.11
   H2O + L-methionine => 2-Oxobutanoate + Methanethiol + Ammonium  (cytosol)
   Genes: g.2094.peg.3682
   MetaNetX MNXR83302

14. L-methionine-S-oxide reductase, reversible, EC 1.8.4.13, 1.8.4.14
   L-Methionine Sulfoxide + Reduced thioredoxin <=> H2O + L-methionine + Oxidized thioredoxin  (cytosol)
   Genes: g.2094.peg.3939
   MetaNetX MNXR83306

15. 5 methyltetrahydropteroyltriglutamate homocysteine S methyltransferase, EC 2.1.1.14
   5 Methyltetrahydropteroyltri L glutamate + L-homocysteine => L-methionine + Tetrahydropteroyltri L glutamate  (cytosol)
   Genes: 527012.3.2742_18.peg
   MetaNetX MNXR7613

16. O-succinylhomoserine lyase reversible, EC 4.2.99.9
   L-cysteine + O-Succinyl-L-homoserine <=> L-cystathionine + H+ + Succinate  (cytosol)
   Genes: 527012.3.peg.3582
   MetaNetX MNXR15065

17. cysteine synthase, EC 2.5.1.47
   O-Acetyl-L-serine + Hydrogen sulfide => Acetate + L-cysteine + H+  (cytosol)
   Genes: 527012.3.1066_8.peg or 527012.3.3471_5.peg or 527012.3.3864_5.peg or 527012.3.3954_7.peg or 527012.3.4648_5.peg
   MetaNetX MNXR30965

18. O-succinylhomoserine lyase (H2S), irreversible, EC 4.2.99.9
   Hydrogen sulfide + O-Succinyl-L-homoserine => H+ + L-homocysteine + Succinate  (cytosol)
   Genes: 527012.3.peg.3582
   MetaNetX MNXR32404

19. S-adenosylhomocysteine nucleosidase reversible, EC 3.2.2.9
   S-Adenosyl-L-homocysteine + H2O <=> Adenine + S-Ribosyl-L-homocysteine  (cytosol)
   Genes: (g.2094.peg.4111) and (g.2094.peg.4111)
   MetaNetX MNXR579

20. S-ribosylhomocysteine cleavage enzyme, EC 4.4.1.21
   S-Ribosyl-L-homocysteine => 4,5-dihydroxy-2,3-pentanedione + L-homocysteine  (cytosol)
   Genes: g.2094.peg.3662
   MetaNetX MNXR4623

21. 2-Hydroxy-3-keto-5-methylthiopentenyl-1-phosphate isomerase, EC 5.3.2.5
   2-Hydroxy-3-keto-5-methylthiopentenyl-1-phosphate => 2,3-diketo-5-methylthio-1-phosphopentane  (cytosol)
   Genes: g.2094.peg.3735
   MetaNetX MNXR20759

22. Acireductone Synthase (Homo Sapiens)
   2,3-diketo-5-methylthio-1-phosphopentane + H2O => 1,2-Dihydroxy-5-(Methylthio)Pent-1-En-3-One + H+ + phosphate  (cytosol)
   Genes: g.2094.peg.3735
   MetaNetX MNXR71471

23. Acireductone Dixoygenase 1 (Homo Sapiens)
   1,2-Dihydroxy-5-(Methylthio)Pent-1-En-3-One + O2 => 2-keto-4-methylthiobutyrate + Formate + H+  (cytosol)
   Genes: g.2094.peg.3006
   MetaNetX MNXR81721

24. 2-keto-4-methylthiobutyrate transamination, EC 2.6.1.5, 2.6.1.57
   2-keto-4-methylthiobutyrate + L-glutamate => 2-Oxoglutarate + L-methionine  (cytosol)
   Genes: g.2094.peg.2623 or g.2094.peg.3602
   KEGG R07396; MetaNetX MNXR95923

25. homoserine O-succinyltransferase, EC 2.3.1.46
   L-homoserine + Succinyl-CoA => CoA + O-Succinyl-L-homoserine  (cytosol)
   Genes: 527012.3.3233.peg
   MetaNetX MNXR3051

26. O-succinylhomoserine lyase (elimination)
   H2O + O-Succinyl-L-homoserine => 2-Oxobutanoate + H+ + Ammonium + Succinate  (cytosol)
   Genes: g.2094.peg.2288

27. 3-Mercaptopyruvate Sulfurtransferase, EC 2.8.1.2
   hydrogen cyanide + 3-mercaptopyruvate => H+ + Pyruvate + thiocyanate  (cytosol)
   Genes: g.2094.peg.2518
   KEGG R03106; MetaNetX MNXR101422

28. RE3009C
   Phosphoadenosine phosphosulfate + Reduced thioredoxin => 2 H+ + adenosine 3,5-bismonophosphate(4-) + Sulfite + Oxidized thioredoxin  (cytosol)
   Genes: g.2094.peg.4203
   MetaNetX MNXR83571

29. Serine acetyltransferase (EC 2.3.1.30)
   Acetyl-CoA + L-serine => O-Acetyl-L-serine + CoA  (cytosol)
   Genes: 527012.3.3473_1.peg or 527012.3.3553_1.peg
   MetaNetX MNXR4808

30. L-Serine Ammonia-Lyase Ec:4.3.1.17
   L-serine => Ammonium + Pyruvate  (cytosol)
   Genes: (g.2094.peg.63 or g.2094.peg.297) and (g.2094.peg.297 or g.2094.peg.63)
   MetaNetX MNXR84190

Subsystem: Methionine and cysteine metabolism